Transport, periplasmatic in Escherichia coli P0305260 3 (part 1 of 5)
Subsystem of AGORA2 Escherichia coli P0305260 3, a genome-scale metabolic model of Escherichia coli P0305260 3, version 2.01. It holds 1144 reactions.

1. 1,5-Diaminopentane diffusion extracellular to periplasm
   1,5-Diaminopentane [extracellular space] <-> 1,5-Diaminopentane [periplasm]

2. Lysine/Cadaverine antiporter, periplasmatic
   1,5-Diaminopentane [cytosol] + H+ [periplasm] + L-lysine [periplasm] <-> 1,5-Diaminopentane [periplasm] + H+ [cytosol] + L-lysine [cytosol]

3. L-lysine reversible transport via proton symport, periplasmatic
   H+ [periplasm] + L-lysine [periplasm] <-> H+ [cytosol] + L-lysine [cytosol]

4. L-lysine transport out via proton antiport (cytoplasm to extracellular), periplasmatic
   H+ [periplasm] + L-lysine [cytosol] -> H+ [cytosol] + L-lysine [periplasm]

5. L-lysine diffusion extracellular to periplasm
   L-lysine [extracellular space] <-> L-lysine [periplasm]

6. 1,5-Diaminopentane (cadaverine) export, periplasmatic
   1,5-Diaminopentane [cytosol] -> 1,5-Diaminopentane [periplasm]

7. 1-hydroxy S-ibuprofen-glucuronide diffusion extracellular to periplasm
   1-hydroxy S-ibuprofen-glucuronide [extracellular space] <-> 1-hydroxy S-ibuprofen-glucuronide [periplasm]

8. Glucuronate transport in via proton symport (in),1-hydroxy S-ibuprofen-glucuronide, periplasmatic
   1-hydroxy S-ibuprofen-glucuronide [periplasm] + H+ [periplasm] -> 1-hydroxy S-ibuprofen-glucuronide [cytosol] + H+ [cytosol]

9. beta-glucuronidase reaction product export,1-hydroxy S-ibuprofen, periplasmatic
   1-hydroxy S-ibuprofen [cytosol] -> 1-hydroxy S-ibuprofen [periplasm]

10. 1-hydroxy S-ibuprofen diffusion extracellular to periplasm
   1-hydroxy S-ibuprofen [extracellular space] <-> 1-hydroxy S-ibuprofen [periplasm]

11. 1-OH-midazolam-glucuronide diffusion extracellular to periplasm
   1-OH-midazolam-glucuronide [extracellular space] <-> 1-OH-midazolam-glucuronide [periplasm]

12. Glucuronate transport in via proton symport 1-OH-midazolam-glucuronide, periplasmatic
   1-OH-midazolam-glucuronide [periplasm] + H+ [periplasm] -> 1-OH-midazolam-glucuronide [cytosol] + H+ [cytosol]

13. beta-glucuronidase reaction product export 1-OH-midazolam, periplasmatic
   1-OH-midazolam [cytosol] -> 1-OH-midazolam [periplasm]

14. 1-OH-midazolam diffusion extracellular to periplasm
   1-OH-midazolam [extracellular space] <-> 1-OH-midazolam [periplasm]

15. 2-Dehydro-3-deoxy-D-gluconate diffusion extracellular to periplasm
   2-Dehydro-3-deoxy-D-gluconate [extracellular space] <-> 2-Dehydro-3-deoxy-D-gluconate [periplasm]

16. 2-dehydro-3-deoxy-D-gluconate transport via proton symport, reversible, periplasmatic
   2-Dehydro-3-deoxy-D-gluconate [periplasm] + H+ [periplasm] <-> 2-Dehydro-3-deoxy-D-gluconate [cytosol] + H+ [cytosol]

17. 2-Demethylmenaquinone 8 diffusion extracellular to periplasm
   2-Demethylmenaquinone 8 [extracellular space] <-> 2-Demethylmenaquinone 8 [periplasm]

18. 2-Demethylmenaquinone 8 uptake via ABC transporter, periplasmatic
   2-Demethylmenaquinone 8 [periplasm] + ATP [cytosol] + H2O [cytosol] -> 2-Demethylmenaquinone 8 [cytosol] + ADP [cytosol] + H+ [cytosol] + phosphate [cytosol]

19. 2-hydroxy-atorvastatin-acyl-glucuronide diffusion extracellular to periplasm
   2-hydroxy-atorvastatin-acyl-glucuronide [extracellular space] <-> 2-hydroxy-atorvastatin-acyl-glucuronide [periplasm]

20. Glucuronate transport in via proton symport 2-hydroxy-atorvastatin-acyl-glucuronide, periplasmatic
   2-hydroxy-atorvastatin-acyl-glucuronide [periplasm] + H+ [periplasm] -> 2-hydroxy-atorvastatin-acyl-glucuronide [cytosol] + H+ [cytosol]

21. beta-glucuronidase reaction product export 2-hydroxy-atorvastatin-acid / ortho-hydroxy-atorvastatin acid, periplasmatic
   2-hydroxy-atorvastatin-acid / ortho-hydroxy-atorvastatin acid [cytosol] -> 2-hydroxy-atorvastatin-acid / ortho-hydroxy-atorvastatin acid [periplasm]

22. 2-hydroxy-atorvastatin-acid / ortho-hydroxy-atorvastatin acid diffusion extracellular to periplasm
   2-hydroxy-atorvastatin-acid / ortho-hydroxy-atorvastatin acid [extracellular space] <-> 2-hydroxy-atorvastatin-acid / ortho-hydroxy-atorvastatin acid [periplasm]

23. 2-hydroxy-atorvastatin-lactone-glucuronide diffusion extracellular to periplasm
   2-hydroxy-atorvastatin-lactone-glucuronide [extracellular space] <-> 2-hydroxy-atorvastatin-lactone-glucuronide [periplasm]

24. Glucuronate transport in via proton symport 2-hydroxy-atorvastatin-lactone-glucuronide, periplasmatic
   2-hydroxy-atorvastatin-lactone-glucuronide [periplasm] + H+ [periplasm] -> 2-hydroxy-atorvastatin-lactone-glucuronide [cytosol] + H+ [cytosol]

25. beta-glucuronidase reaction product export 2-hydroxy-atorvastatin-lactone / ortho-hydroxy-atorvastatin lactone, periplasmatic
   2-hydroxy-atorvastatin-lactone / ortho-hydroxy-atorvastatin lactone [cytosol] -> 2-hydroxy-atorvastatin-lactone / ortho-hydroxy-atorvastatin lactone [periplasm]

26. 2-hydroxy-atorvastatin-lactone / ortho-hydroxy-atorvastatin lactone diffusion extracellular to periplasm
   2-hydroxy-atorvastatin-lactone / ortho-hydroxy-atorvastatin lactone [extracellular space] <-> 2-hydroxy-atorvastatin-lactone / ortho-hydroxy-atorvastatin lactone [periplasm]

27. 2-hydroxy S-ibuprofen-glucuronide diffusion extracellular to periplasm
   2-hydroxy S-ibuprofen-glucuronide [extracellular space] <-> 2-hydroxy S-ibuprofen-glucuronide [periplasm]

28. Glucuronate transport in via proton symport (in),2-hydroxy S-ibuprofen-glucuronide, periplasmatic
   2-hydroxy S-ibuprofen-glucuronide [periplasm] + H+ [periplasm] -> 2-hydroxy S-ibuprofen-glucuronide [cytosol] + H+ [cytosol]

29. beta-glucuronidase reaction product export,2-hydroxy-S-ibuprofen, periplasmatic
   2-hydroxy-S-ibuprofen [cytosol] -> 2-hydroxy-S-ibuprofen [periplasm]

30. 2-hydroxy-S-ibuprofen diffusion extracellular to periplasm
   2-hydroxy-S-ibuprofen [extracellular space] <-> 2-hydroxy-S-ibuprofen [periplasm]

31. 2-Hydroxyphenylacetate diffusion extracellular to periplasm
   2-Hydroxyphenylacetate [extracellular space] <-> 2-Hydroxyphenylacetate [periplasm]

32. 2-Hydroxyphenylacetate transport in via proton symport reversible, periplasmatic
   2-Hydroxyphenylacetate [periplasm] + H+ [periplasm] <-> 2-Hydroxyphenylacetate [cytosol] + H+ [cytosol]

33. 2-Oxobutanoate diffusion extracellular to periplasm
   2-Oxobutanoate [extracellular space] <-> 2-Oxobutanoate [periplasm]

34. 2-Oxobutanoate transport via proton symport, reversible, periplasmatic
   2-Oxobutanoate [periplasm] + H+ [periplasm] <-> 2-Oxobutanoate [cytosol] + H+ [cytosol]

35. 2-Hydroxy Carbamazepine Glucuronide diffusion extracellular to periplasm
   2-Hydroxy Carbamazepine Glucuronide [extracellular space] <-> 2-Hydroxy Carbamazepine Glucuronide [periplasm]

36. Glucuronate transport in via proton symport 2-Hydroxy Carbamazepine Glucuronide, periplasmatic
   2-Hydroxy Carbamazepine Glucuronide [periplasm] + H+ [periplasm] -> 2-Hydroxy Carbamazepine Glucuronide [cytosol] + H+ [cytosol]

37. beta-glucuronidase reaction product export 2-Hydroxycarbamazepine, periplasmatic
   2-Hydroxycarbamazepine [cytosol] -> 2-Hydroxycarbamazepine [periplasm]

38. 2-Hydroxycarbamazepine diffusion extracellular to periplasm
   2-Hydroxycarbamazepine [extracellular space] <-> 2-Hydroxycarbamazepine [periplasm]

39. 2-Hydroxymetronidazole Glucuronide diffusion extracellular to periplasm
   2-Hydroxymetronidazole Glucuronide [extracellular space] <-> 2-Hydroxymetronidazole Glucuronide [periplasm]

40. Glucuronate transport in via proton symport 2-Hydroxymetronidazole Glucuronide, periplasmatic
   2-Hydroxymetronidazole Glucuronide [periplasm] + H+ [periplasm] -> 2-Hydroxymetronidazole Glucuronide [cytosol] + H+ [cytosol]

41. beta-glucuronidase reaction product export 2-Hydroxymetronidazole, periplasmatic
   2-Hydroxymetronidazole [cytosol] -> 2-Hydroxymetronidazole [periplasm]

42. 2-Hydroxymetronidazole diffusion extracellular to periplasm
   2-Hydroxymetronidazole [extracellular space] <-> 2-Hydroxymetronidazole [periplasm]

43. L-dopa diffusion extracellular to periplasm
   L-dopa [extracellular space] <-> L-dopa [periplasm]

44. L-Dopa/Dopamine antiport, periplasmatic
   L-dopa [periplasm] + Dopamine [cytosol] <-> L-dopa [cytosol] + Dopamine [periplasm]

45. Dopamine diffusion extracellular to periplasm
   Dopamine [extracellular space] <-> Dopamine [periplasm]

46. 3-hydroxy S-ibuprofen-glucuronide diffusion extracellular to periplasm
   3-hydroxy S-ibuprofen-glucuronide [extracellular space] <-> 3-hydroxy S-ibuprofen-glucuronide [periplasm]

47. Glucuronate transport in via proton symport (in),3-hydroxy S-ibuprofen-glucuronide, periplasmatic
   3-hydroxy S-ibuprofen-glucuronide [periplasm] + H+ [periplasm] -> 3-hydroxy S-ibuprofen-glucuronide [cytosol] + H+ [cytosol]

48. beta-glucuronidase reaction product export,3-hydroxy S-ibuprofen, periplasmatic
   3-hydroxy S-ibuprofen [cytosol] -> 3-hydroxy S-ibuprofen [periplasm]

49. 3-hydroxy S-ibuprofen diffusion extracellular to periplasm
   3-hydroxy S-ibuprofen [extracellular space] <-> 3-hydroxy S-ibuprofen [periplasm]

50. beta-glucuronidase reaction product export 3-methoxy-acetaminophen, periplasmatic
   3-methoxy-acetaminophen [cytosol] -> 3-methoxy-acetaminophen [periplasm]

51. 3-methoxy-acetaminophen diffusion extracellular to periplasm
   3-methoxy-acetaminophen [extracellular space] <-> 3-methoxy-acetaminophen [periplasm]

52. 3-Hydroxy Carbamazepine Glucuronide diffusion extracellular to periplasm
   3-Hydroxy Carbamazepine Glucuronide [extracellular space] <-> 3-Hydroxy Carbamazepine Glucuronide [periplasm]

53. Glucuronate transport in via proton symport 3-Hydroxy Carbamazepine Glucuronide, periplasmatic
   3-Hydroxy Carbamazepine Glucuronide [periplasm] + H+ [periplasm] -> 3-Hydroxy Carbamazepine Glucuronide [cytosol] + H+ [cytosol]

54. beta-glucuronidase reaction product export 3-Hydroxycarbamazepine, periplasmatic
   3-Hydroxycarbamazepine [cytosol] -> 3-Hydroxycarbamazepine [periplasm]

55. 3-Hydroxycarbamazepine diffusion extracellular to periplasm
   3-Hydroxycarbamazepine [extracellular space] <-> 3-Hydroxycarbamazepine [periplasm]

56. 3-Hydroxydesloratadine Glucuronide diffusion extracellular to periplasm
   3-Hydroxydesloratadine Glucuronide [extracellular space] <-> 3-Hydroxydesloratadine Glucuronide [periplasm]

57. Glucuronate transport in via proton symport 3-Hydroxydesloratadine Glucuronide, periplasmatic
   3-Hydroxydesloratadine Glucuronide [periplasm] + H+ [periplasm] -> 3-Hydroxydesloratadine Glucuronide [cytosol] + H+ [cytosol]

58. beta-glucuronidase reaction product export 3-Hydroxydesloratadine, periplasmatic
   3-Hydroxydesloratadine [cytosol] -> 3-Hydroxydesloratadine [periplasm]

59. 3-Hydroxydesloratadine diffusion extracellular to periplasm
   3-Hydroxydesloratadine [extracellular space] <-> 3-Hydroxydesloratadine [periplasm]

60. 3-Hydroxy N-Desethylamiodarone Glucuronide (3-Hydroxy_MDEA_Glc) (M15) diffusion extracellular to periplasm
   3-Hydroxy N-Desethylamiodarone Glucuronide (3-Hydroxy_MDEA_Glc) (M15) [extracellular space] <-> 3-Hydroxy N-Desethylamiodarone Glucuronide (3-Hydroxy_MDEA_Glc) (M15) [periplasm]

61. Glucuronate transport in via proton symport 3-Hydroxy N-Desethylamiodarone Glucuronide (3-Hydroxy_MDEA_Glc) (M15), periplasmatic
   3-Hydroxy N-Desethylamiodarone Glucuronide (3-Hydroxy_MDEA_Glc) (M15) [periplasm] + H+ [periplasm] -> 3-Hydroxy N-Desethylamiodarone Glucuronide (3-Hydroxy_MDEA_Glc) (M15) [cytosol] + H+ [cytosol]

62. beta-glucuronidase reaction product export 3-Hydroxy N-Desethylamiodarone (3-Hydroxy_MDEA) (M8), periplasmatic
   3-Hydroxy N-Desethylamiodarone (3-Hydroxy_MDEA) (M8) [cytosol] -> 3-Hydroxy N-Desethylamiodarone (3-Hydroxy_MDEA) (M8) [periplasm]

63. 3-Hydroxy N-Desethylamiodarone (3-Hydroxy_MDEA) (M8) diffusion extracellular to periplasm
   3-Hydroxy N-Desethylamiodarone (3-Hydroxy_MDEA) (M8) [extracellular space] <-> 3-Hydroxy N-Desethylamiodarone (3-Hydroxy_MDEA) (M8) [periplasm]

64. 3-Hydroxymorphinan O-Glucuronide diffusion extracellular to periplasm
   3-Hydroxymorphinan O-Glucuronide [extracellular space] <-> 3-Hydroxymorphinan O-Glucuronide [periplasm]

65. Glucuronate transport in via proton symport 3-Hydroxymorphinan O-Glucuronide, periplasmatic
   3-Hydroxymorphinan O-Glucuronide [periplasm] + H+ [periplasm] -> 3-Hydroxymorphinan O-Glucuronide [cytosol] + H+ [cytosol]

66. beta-glucuronidase reaction product export 3-Hydroxymorphinan, periplasmatic
   3-Hydroxymorphinan [cytosol] -> 3-Hydroxymorphinan [periplasm]

67. 3-Hydroxymorphinan diffusion extracellular to periplasm
   3-Hydroxymorphinan [extracellular space] <-> 3-Hydroxymorphinan [periplasm]

68. 4-Aminobutanoate diffusion extracellular to periplasm
   4-Aminobutanoate [extracellular space] <-> 4-Aminobutanoate [periplasm]

69. 4-aminobutyrate reversible transport in via proton symport, irreversible, periplasmatic
   4-Aminobutanoate [periplasm] + H+ [periplasm] -> 4-Aminobutanoate [cytosol] + H+ [cytosol]

70. 4-aminobutyrate/glutamate antiport, periplasmatic
   4-Aminobutanoate [cytosol] + L-glutamate [periplasm] <-> 4-Aminobutanoate [periplasm] + L-glutamate [cytosol]

71. 4-Aminobenzoate diffusion extracellular to periplasm
   4-Aminobenzoate [extracellular space] <-> 4-Aminobenzoate [periplasm]

72. 4-aminobenzoic acid transport via proton symport, periplasmatic
   4-Aminobenzoate [periplasm] + H+ [periplasm] -> 4-Aminobenzoate [cytosol] + H+ [cytosol]

73. 4-Dehydroxytempol 1-O-Glucuronide diffusion extracellular to periplasm
   4-Dehydroxytempol 1-O-Glucuronide [extracellular space] <-> 4-Dehydroxytempol 1-O-Glucuronide [periplasm]

74. Glucuronate transport in via proton symport 4-Dehydroxytempol 1-O-Glucuronide, periplasmatic
   4-Dehydroxytempol 1-O-Glucuronide [periplasm] + H+ [periplasm] -> 4-Dehydroxytempol 1-O-Glucuronide [cytosol] + H+ [cytosol]

75. beta-glucuronidase reaction product export 4-Dehydroxytempol, periplasmatic
   4-Dehydroxytempol [cytosol] -> 4-Dehydroxytempol [periplasm]

76. 4-Dehydroxytempol diffusion extracellular to periplasm
   4-Dehydroxytempol [extracellular space] <-> 4-Dehydroxytempol [periplasm]

77. 4-OH-midazolam-glucuronide diffusion extracellular to periplasm
   4-OH-midazolam-glucuronide [extracellular space] <-> 4-OH-midazolam-glucuronide [periplasm]

78. Glucuronate transport in via proton symport 4-OH-midazolam-glucuronide, periplasmatic
   4-OH-midazolam-glucuronide [periplasm] + H+ [periplasm] -> 4-OH-midazolam-glucuronide [cytosol] + H+ [cytosol]

79. beta-glucuronidase reaction product export 4-OH-midazolam, periplasmatic
   4-OH-midazolam [cytosol] -> 4-OH-midazolam [periplasm]

80. 4-OH-midazolam diffusion extracellular to periplasm
   4-OH-midazolam [extracellular space] <-> 4-OH-midazolam [periplasm]

81. 4-Hydroxydiclofenac Glucuronide diffusion extracellular to periplasm
   4-Hydroxydiclofenac Glucuronide [extracellular space] <-> 4-Hydroxydiclofenac Glucuronide [periplasm]

82. Glucuronate transport in via proton symport 4-Hydroxydiclofenac Glucuronide, periplasmatic
   4-Hydroxydiclofenac Glucuronide [periplasm] + H+ [periplasm] -> 4-Hydroxydiclofenac Glucuronide [cytosol] + H+ [cytosol]

83. beta-glucuronidase reaction product export 4-Hydroxydiclofenac, periplasmatic
   4-Hydroxydiclofenac [cytosol] -> 4-Hydroxydiclofenac [periplasm]

84. 4-Hydroxydiclofenac diffusion extracellular to periplasm
   4-Hydroxydiclofenac [extracellular space] <-> 4-Hydroxydiclofenac [periplasm]

85. 4-Hydroxybenzyl Ketoprofen Glucuronide diffusion extracellular to periplasm
   4-Hydroxybenzyl Ketoprofen Glucuronide [extracellular space] <-> 4-Hydroxybenzyl Ketoprofen Glucuronide [periplasm]

86. Glucuronate transport in via proton symport 4-Hydroxybenzyl Ketoprofen Glucuronide, periplasmatic
   4-Hydroxybenzyl Ketoprofen Glucuronide [periplasm] + H+ [periplasm] -> 4-Hydroxybenzyl Ketoprofen Glucuronide [cytosol] + H+ [cytosol]

87. beta-glucuronidase reaction product export 4-Hydroxybenzyl Ketoprofen, periplasmatic
   4-Hydroxybenzyl Ketoprofen [cytosol] -> 4-Hydroxybenzyl Ketoprofen [periplasm]

88. 4-Hydroxybenzyl Ketoprofen diffusion extracellular to periplasm
   4-Hydroxybenzyl Ketoprofen [extracellular space] <-> 4-Hydroxybenzyl Ketoprofen [periplasm]

89. 4-Hydroxy Levamisole Glucuronide diffusion extracellular to periplasm
   4-Hydroxy Levamisole Glucuronide [extracellular space] <-> 4-Hydroxy Levamisole Glucuronide [periplasm]

90. Glucuronate transport in via proton symport 4-Hydroxy Levamisole Glucuronide, periplasmatic
   4-Hydroxy Levamisole Glucuronide [periplasm] + H+ [periplasm] -> 4-Hydroxy Levamisole Glucuronide [cytosol] + H+ [cytosol]

91. beta-glucuronidase reaction product export 4-Hydroxy Levamisole (M1), periplasmatic
   4-Hydroxy Levamisole (M1) [cytosol] -> 4-Hydroxy Levamisole (M1) [periplasm]

92. 4-Hydroxy Levamisole (M1) diffusion extracellular to periplasm
   4-Hydroxy Levamisole (M1) [extracellular space] <-> 4-Hydroxy Levamisole (M1) [periplasm]

93. 4-Hydroxymethamphetamine Glucuronide diffusion extracellular to periplasm
   4-Hydroxymethamphetamine Glucuronide [extracellular space] <-> 4-Hydroxymethamphetamine Glucuronide [periplasm]

94. Glucuronate transport in via proton symport 4-Hydroxymethamphetamine Glucuronide, periplasmatic
   4-Hydroxymethamphetamine Glucuronide [periplasm] + H+ [periplasm] -> 4-Hydroxymethamphetamine Glucuronide [cytosol] + H+ [cytosol]

95. beta-glucuronidase reaction product export 4-Hydroxymethamphetamine, periplasmatic
   4-Hydroxymethamphetamine [cytosol] -> 4-Hydroxymethamphetamine [periplasm]

96. 4-Hydroxymethamphetamine diffusion extracellular to periplasm
   4-Hydroxymethamphetamine [extracellular space] <-> 4-Hydroxymethamphetamine [periplasm]

97. 4-Hydroxypropranolol Glucuronide diffusion extracellular to periplasm
   4-Hydroxypropranolol Glucuronide [extracellular space] <-> 4-Hydroxypropranolol Glucuronide [periplasm]

98. Glucuronate transport in via proton symport 4-Hydroxypropranolol Glucuronide, periplasmatic
   4-Hydroxypropranolol Glucuronide [periplasm] + H+ [periplasm] -> 4-Hydroxypropranolol Glucuronide [cytosol] + H+ [cytosol]

99. beta-glucuronidase reaction product export 4-Hydroxypropanolol, periplasmatic
   4-Hydroxypropanolol [cytosol] -> 4-Hydroxypropanolol [periplasm]

100. 4-Hydroxypropanolol diffusion extracellular to periplasm
   4-Hydroxypropanolol [extracellular space] <-> 4-Hydroxypropanolol [periplasm]

101. 4-Hydroxy Triazolam Glucuronide diffusion extracellular to periplasm
   4-Hydroxy Triazolam Glucuronide [extracellular space] <-> 4-Hydroxy Triazolam Glucuronide [periplasm]

102. Glucuronate transport in via proton symport 4-Hydroxy Triazolam Glucuronide, periplasmatic
   4-Hydroxy Triazolam Glucuronide [periplasm] + H+ [periplasm] -> 4-Hydroxy Triazolam Glucuronide [cytosol] + H+ [cytosol]

103. beta-glucuronidase reaction product export 4-Hydroxytriazolam, periplasmatic
   4-Hydroxytriazolam [cytosol] -> 4-Hydroxytriazolam [periplasm]

104. 4-Hydroxytriazolam diffusion extracellular to periplasm
   4-Hydroxytriazolam [extracellular space] <-> 4-Hydroxytriazolam [periplasm]

105. 4-Hydroxyvoriconazole Glucuronide diffusion extracellular to periplasm
   4-Hydroxyvoriconazole Glucuronide [extracellular space] <-> 4-Hydroxyvoriconazole Glucuronide [periplasm]

106. Glucuronate transport in via proton symport 4-Hydroxyvoriconazole Glucuronide, periplasmatic
   4-Hydroxyvoriconazole Glucuronide [periplasm] + H+ [periplasm] -> 4-Hydroxyvoriconazole Glucuronide [cytosol] + H+ [cytosol]

107. beta-glucuronidase reaction product export 4-Hydroxyvoriconazole, periplasmatic
   4-Hydroxyvoriconazole [cytosol] -> 4-Hydroxyvoriconazole [periplasm]

108. 4-Hydroxyvoriconazole diffusion extracellular to periplasm
   4-Hydroxyvoriconazole [extracellular space] <-> 4-Hydroxyvoriconazole [periplasm]

109. 5-aminosalicylic acid (Mesalamine) diffusion extracellular to periplasm
   5-Aminosalicylic Acid (Mesalamine) [extracellular space] <-> 5-Aminosalicylic Acid (Mesalamine) [periplasm]

110. 5-aminosalicylic acid permease, periplasmatic
   5-Aminosalicylic Acid (Mesalamine) [periplasm] <-> 5-Aminosalicylic Acid (Mesalamine) [cytosol]

111. 5-Fluorouracil diffusion extracellular to periplasm
   5-Fluorouracil [extracellular space] <-> 5-Fluorouracil [periplasm]

112. 5-Fluorouracil transport via Faciliated Diffusion, periplasmatic
   5-Fluorouracil [periplasm] <-> 5-Fluorouracil [cytosol]

113. 5-Methyltetrahydrofolate diffusion extracellular to periplasm
   5-Methyltetrahydrofolate [extracellular space] <-> 5-Methyltetrahydrofolate [periplasm]

114. 5-hydroxy-fluvastatin-glucuronide diffusion extracellular to periplasm
   5-hydroxy-fluvastatin-glucuronide [extracellular space] <-> 5-hydroxy-fluvastatin-glucuronide [periplasm]

115. Glucuronate transport in via proton symport 5-hydroxy-fluvastatin-glucuronide, periplasmatic
   5-hydroxy-fluvastatin-glucuronide [periplasm] + H+ [periplasm] -> 5-hydroxy-fluvastatin-glucuronide [cytosol] + H+ [cytosol]

116. beta-glucuronidase reaction product export 5-hydroxy-fluvastatin, periplasmatic
   5-hydroxy-fluvastatin [cytosol] -> 5-hydroxy-fluvastatin [periplasm]

117. 5-hydroxy-fluvastatin diffusion extracellular to periplasm
   5-hydroxy-fluvastatin [extracellular space] <-> 5-hydroxy-fluvastatin [periplasm]

118. 5-Hydroxy-Sulfapyridine-O-Glucuronide diffusion extracellular to periplasm
   5-Hydroxy-Sulfapyridine-O-Glucuronide [extracellular space] <-> 5-Hydroxy-Sulfapyridine-O-Glucuronide [periplasm]

119. Glucuronate transport in via proton symport 5-Hydroxy-Sulfapyridine-O-Glucuronide, periplasmatic
   5-Hydroxy-Sulfapyridine-O-Glucuronide [periplasm] + H+ [periplasm] -> 5-Hydroxy-Sulfapyridine-O-Glucuronide [cytosol] + H+ [cytosol]

120. beta-glucuronidase reaction product export 5-Hydroxy-Sulfapyridine, periplasmatic
   5-Hydroxy-Sulfapyridine [cytosol] -> 5-Hydroxy-Sulfapyridine [periplasm]

121. 5-Hydroxy-Sulfapyridine diffusion extracellular to periplasm
   5-Hydroxy-Sulfapyridine [extracellular space] <-> 5-Hydroxy-Sulfapyridine [periplasm]

122. 6-beta-OH-gliclazide-glucuronide diffusion extracellular to periplasm
   6-beta-OH-gliclazide-glucuronide [extracellular space] <-> 6-beta-OH-gliclazide-glucuronide [periplasm]

123. Glucuronate transport in via proton symport 6-beta-OH-gliclazide-glucuronide, periplasmatic
   6-beta-OH-gliclazide-glucuronide [periplasm] + H+ [periplasm] -> 6-beta-OH-gliclazide-glucuronide [cytosol] + H+ [cytosol]

124. beta-glucuronidase reaction product export 6-beta-OH-gliclazide, periplasmatic
   6-beta-OH-gliclazide [cytosol] -> 6-beta-OH-gliclazide [periplasm]

125. 6-beta-OH-gliclazide diffusion extracellular to periplasm
   6-beta-OH-gliclazide [extracellular space] <-> 6-beta-OH-gliclazide [periplasm]

126. 6-hydroxy-fluvastatin-glucuronide diffusion extracellular to periplasm
   6-hydroxy-fluvastatin-glucuronide [extracellular space] <-> 6-hydroxy-fluvastatin-glucuronide [periplasm]

127. Glucuronate transport in via proton symport 6-hydroxy-fluvastatin-glucuronide, periplasmatic
   6-hydroxy-fluvastatin-glucuronide [periplasm] + H+ [periplasm] -> 6-hydroxy-fluvastatin-glucuronide [cytosol] + H+ [cytosol]

128. beta-glucuronidase reaction product export 6-hydroxy-fluvastatin, periplasmatic
   6-hydroxy-fluvastatin [cytosol] -> 6-hydroxy-fluvastatin [periplasm]

129. 6-hydroxy-fluvastatin diffusion extracellular to periplasm
   6-hydroxy-fluvastatin [extracellular space] <-> 6-hydroxy-fluvastatin [periplasm]

130. 7-Aminoclonazepam diffusion extracellular to periplasm
   7-Aminoclonazepam [extracellular space] <-> 7-Aminoclonazepam [periplasm]

131. 7-beta-OH-gliclazide-glucuronide diffusion extracellular to periplasm
   7-beta-OH-gliclazide-glucuronide [extracellular space] <-> 7-beta-OH-gliclazide-glucuronide [periplasm]

132. Glucuronate transport in via proton symport (in),7-beta-OH-gliclazide-glucuronide, periplasmatic
   7-beta-OH-gliclazide-glucuronide [periplasm] + H+ [periplasm] -> 7-beta-OH-gliclazide-glucuronide [cytosol] + H+ [cytosol]

133. beta-glucuronidase reaction product export,7-beta-OH-gliclazide, periplasmatic
   7-beta-OH-gliclazide [cytosol] -> 7-beta-OH-gliclazide [periplasm]

134. 7-beta-OH-gliclazide diffusion extracellular to periplasm
   7-beta-OH-gliclazide [extracellular space] <-> 7-beta-OH-gliclazide [periplasm]

135. 7-Dehydrochenodeoxycholate diffusion extracellular to periplasm
   7-Dehydrochenodeoxycholate [extracellular space] <-> 7-Dehydrochenodeoxycholate [periplasm]

136. 3alpha,12alpha-Dihydroxy-7-oxo-5beta-cholanate diffusion extracellular to periplasm
   3alpha,12alpha-Dihydroxy-7-oxo-5beta-cholanate [extracellular space] <-> 3alpha,12alpha-Dihydroxy-7-oxo-5beta-cholanate [periplasm]

137. Bile acid transport, 7-Dehydrocholate, periplasmatic
   3alpha,12alpha-Dihydroxy-7-oxo-5beta-cholanate [periplasm] + H+ [periplasm] <-> 3alpha,12alpha-Dihydroxy-7-oxo-5beta-cholanate [cytosol] + H+ [cytosol]

138. 7-hydroxy-Efavirenz Glucuronide diffusion extracellular to periplasm
   7-hydroxy-Efavirenz Glucuronide [extracellular space] <-> 7-hydroxy-Efavirenz Glucuronide [periplasm]

139. Glucuronate transport in via proton symport 7-hydroxy-Efavirenz Glucuronide, periplasmatic
   7-hydroxy-Efavirenz Glucuronide [periplasm] + H+ [periplasm] -> 7-hydroxy-Efavirenz Glucuronide [cytosol] + H+ [cytosol]

140. beta-glucuronidase reaction product export 7-hydroxy-Efavirenz, periplasmatic
   7-hydroxy-Efavirenz [cytosol] -> 7-hydroxy-Efavirenz [periplasm]

141. 7-hydroxy-Efavirenz diffusion extracellular to periplasm
   7-hydroxy-Efavirenz [extracellular space] <-> 7-hydroxy-Efavirenz [periplasm]

142. 8,14-Dihydroxyefavirenz Glucuronide diffusion extracellular to periplasm
   8,14-Dihydroxyefavirenz Glucuronide [extracellular space] <-> 8,14-Dihydroxyefavirenz Glucuronide [periplasm]

143. Glucuronate transport in via proton symport 8 14-Dihydroxyefavirenz Glucuronide, periplasmatic
   8,14-Dihydroxyefavirenz Glucuronide [periplasm] + H+ [periplasm] -> 8,14-Dihydroxyefavirenz Glucuronide [cytosol] + H+ [cytosol]

144. beta-glucuronidase reaction product export 8 14-Dihydroxyefavirenz, periplasmatic
   8,14-Dihydroxyefavirenz [cytosol] -> 8,14-Dihydroxyefavirenz [periplasm]

145. 8,14-Dihydroxyefavirenz diffusion extracellular to periplasm
   8,14-Dihydroxyefavirenz [extracellular space] <-> 8,14-Dihydroxyefavirenz [periplasm]

146. 8-hydroxy-Efavirenz Glucuronide diffusion extracellular to periplasm
   8-hydroxy-Efavirenz Glucuronide [extracellular space] <-> 8-hydroxy-Efavirenz Glucuronide [periplasm]

147. Glucuronate transport in via proton symport 8-hydroxy-Efavirenz Glucuronide, periplasmatic
   8-hydroxy-Efavirenz Glucuronide [periplasm] + H+ [periplasm] -> 8-hydroxy-Efavirenz Glucuronide [cytosol] + H+ [cytosol]

148. beta-glucuronidase reaction product export 8-hydroxy-Efavirenz, periplasmatic
   8-hydroxy-Efavirenz [cytosol] -> 8-hydroxy-Efavirenz [periplasm]

149. 8-hydroxy-Efavirenz diffusion extracellular to periplasm
   8-hydroxy-Efavirenz [extracellular space] <-> 8-hydroxy-Efavirenz [periplasm]

150. N-Acetyl-5-Aminosalicylic Acid permease, periplasmatic
   N-Acetyl-5-Aminosalicylic Acid [cytosol] <-> N-Acetyl-5-Aminosalicylic Acid [periplasm]

151. N-Acetyl-5-Aminosalicylic Acid diffusion extracellular to periplasm
   N-Acetyl-5-Aminosalicylic Acid [extracellular space] <-> N-Acetyl-5-Aminosalicylic Acid [periplasm]

152. acetoacetate diffusion extracellular to periplasm
   Acetoacetate [extracellular space] <-> Acetoacetate [periplasm]

153. Acetoacetate Transport via Proton Symport, periplasmatic
   Acetoacetate [periplasm] + H+ [periplasm] <-> Acetoacetate [cytosol] + H+ [cytosol]

154. acetaldehyde diffusion extracellular to periplasm
   Acetaldehyde [extracellular space] <-> Acetaldehyde [periplasm]

155. Acetaldehyde Reversible Transport, periplasmatic
   Acetaldehyde [periplasm] <-> Acetaldehyde [cytosol]

156. N-acetyl-D-glucosamine diffusion extracellular to periplasm
   N-acetyl-D-glucosamine [extracellular space] <-> N-acetyl-D-glucosamine [periplasm]

157. N-Acetyl-D-glucosamine transport via PEP:Pyr PTS, periplasmatic
   N-acetyl-D-glucosamine [periplasm] + Phosphoenolpyruvate [cytosol] -> N-acetyl-D-glucosamine 6-phosphate(2-) [cytosol] + Pyruvate [cytosol]

158. N-Acetylisoniazid permease, periplasmatic
   N-Acetylisoniazid [cytosol] <-> N-Acetylisoniazid [periplasm]

159. N-Acetylisoniazid diffusion extracellular to periplasm
   N-Acetylisoniazid [extracellular space] <-> N-Acetylisoniazid [periplasm]

160. Acetaminophen glucuronide diffusion extracellular to periplasm
   Acetaminophen glucuronide [extracellular space] <-> Acetaminophen glucuronide [periplasm]

161. Glucuronate transport in via proton symport Acetaminophen glucuronide, periplasmatic
   Acetaminophen glucuronide [periplasm] + H+ [periplasm] -> Acetaminophen glucuronide [cytosol] + H+ [cytosol]

162. Acetaminophen Glucuronide diffusion extracellular to periplasm
   Acetaminophen Glucuronide [extracellular space] <-> Acetaminophen Glucuronide [periplasm]

163. Glucuronate transport in via proton symport Acetaminophen Glucuronide, periplasmatic
   Acetaminophen Glucuronide [periplasm] + H+ [periplasm] -> Acetaminophen Glucuronide [cytosol] + H+ [cytosol]

164. beta-glucuronidase reaction product export Acetaminophen, periplasmatic
   acetaminophen/ paracetamol [cytosol] -> acetaminophen/ paracetamol [periplasm]

165. acetaminophen/ paracetamol diffusion extracellular to periplasm
   acetaminophen/ paracetamol [extracellular space] <-> acetaminophen/ paracetamol [periplasm]

166. Acetyl 4-Aminobenzoylglycine Glucuronide diffusion extracellular to periplasm
   Acetyl 4-Aminobenzoylglycine Glucuronide [extracellular space] <-> Acetyl 4-Aminobenzoylglycine Glucuronide [periplasm]

167. Glucuronate transport in via proton symport Acetyl 4-Aminobenzoylglycine Glucuronide, periplasmatic
   Acetyl 4-Aminobenzoylglycine Glucuronide [periplasm] + H+ [periplasm] -> Acetyl 4-Aminobenzoylglycine Glucuronide [cytosol] + H+ [cytosol]

168. beta-glucuronidase reaction product export Acetyl 4-Aminobenzoylglycine, periplasmatic
   Acetyl 4-Aminobenzoylglycine [cytosol] -> Acetyl 4-Aminobenzoylglycine [periplasm]

169. Acetyl 4-Aminobenzoylglycine diffusion extracellular to periplasm
   Acetyl 4-Aminobenzoylglycine [extracellular space] <-> Acetyl 4-Aminobenzoylglycine [periplasm]

170. acetate diffusion extracellular to periplasm
   Acetate [extracellular space] <-> Acetate [periplasm]

171. acetate transporter, periplasmatic
   Acetate [periplasm] <-> Acetate [cytosol]

172. Adenosine diffusion extracellular to periplasm
   Adenosine [extracellular space] <-> Adenosine [periplasm]

173. Adenosine Transport Cnt3, periplasmatic
   Adenosine [periplasm] + H+ [periplasm] <-> Adenosine [cytosol] + H+ [cytosol]

174. Adenosylcobalamin diffusion extracellular to periplasm
   Adenosylcobalamin [extracellular space] <-> Adenosylcobalamin [periplasm]

175. Adenosylcobalamin transport via ABC system, periplasmatic
   Adenosylcobalamin [periplasm] + ATP [cytosol] + H2O [cytosol] -> Adenosylcobalamin [cytosol] + ADP [cytosol] + H+ [cytosol] + phosphate [cytosol]

176. Release of B12 by SIMPle Diffusion, periplasmatic
   Adenosylcobalamin [cytosol] -> Adenosylcobalamin [periplasm]

177. 2-Oxoglutarate diffusion extracellular to periplasm
   2-Oxoglutarate [extracellular space] <-> 2-Oxoglutarate [periplasm]

178. 2-oxoglutarate reversible transport via symport, periplasmatic
   2-Oxoglutarate [periplasm] + H+ [periplasm] <-> 2-Oxoglutarate [cytosol] + H+ [cytosol]

179. L-alanyl-L-aspartate diffusion extracellular to periplasm
   L-alanyl-L-aspartate [extracellular space] <-> L-alanyl-L-aspartate [periplasm]

180. L-alanyl-L-aspartate transport via ABC system, periplasmatic
   L-alanyl-L-aspartate [periplasm] + ATP [cytosol] + H2O [cytosol] -> ADP [cytosol] + L-alanyl-L-aspartate [cytosol] + H+ [cytosol] + phosphate [cytosol]

181. L-alanyl-L-glutamine diffusion extracellular to periplasm
   L-alanyl-L-glutamine [extracellular space] <-> L-alanyl-L-glutamine [periplasm]

182. L-alanyl-L-glutamine transport via ABC system, periplasmatic
   L-alanyl-L-glutamine [periplasm] + ATP [cytosol] + H2O [cytosol] -> ADP [cytosol] + L-alanyl-L-glutamine [cytosol] + H+ [cytosol] + phosphate [cytosol]

183. L-alanyl-L-glutamate diffusion extracellular to periplasm
   L-alanyl-L-glutamate [extracellular space] <-> L-alanyl-L-glutamate [periplasm]

184. L-alanyl-L-glutamate transport via ABC system, periplasmatic
   L-alanyl-L-glutamate [periplasm] + ATP [cytosol] + H2O [cytosol] -> ADP [cytosol] + L-alanyl-L-glutamate [cytosol] + H+ [cytosol] + phosphate [cytosol]

185. L-alanylglycine diffusion extracellular to periplasm
   L-alanylglycine [extracellular space] <-> L-alanylglycine [periplasm]

186. L-alanylglycine transport via ABC system, periplasmatic
   L-alanylglycine [periplasm] + ATP [cytosol] + H2O [cytosol] -> ADP [cytosol] + L-alanylglycine [cytosol] + H+ [cytosol] + phosphate [cytosol]

187. L-alanyl-L-histidine diffusion extracellular to periplasm
   L-alanyl-L-histidine [extracellular space] <-> L-alanyl-L-histidine [periplasm]

188. L-alanyl-L-histidine transport via ABC system, periplasmatic
   L-alanyl-L-histidine [periplasm] + ATP [cytosol] + H2O [cytosol] -> ADP [cytosol] + L-alanyl-L-histidine [cytosol] + H+ [cytosol] + phosphate [cytosol]

189. L-alanyl-L-leucine diffusion extracellular to periplasm
   L-alanyl-L-leucine [extracellular space] <-> L-alanyl-L-leucine [periplasm]

190. L-alanyl-L-leucine transport via ABC system, periplasmatic
   L-alanyl-L-leucine [periplasm] + ATP [cytosol] + H2O [cytosol] -> ADP [cytosol] + L-alanyl-L-leucine [cytosol] + H+ [cytosol] + phosphate [cytosol]

191. L-alanyl-L-threonine diffusion extracellular to periplasm
   L-alanyl-L-threonine [extracellular space] <-> L-alanyl-L-threonine [periplasm]

192. L-alanyl-L-threonine transport via ABC system, periplasmatic
   L-alanyl-L-threonine [periplasm] + ATP [cytosol] + H2O [cytosol] -> ADP [cytosol] + L-alanyl-L-threonine [cytosol] + H+ [cytosol] + phosphate [cytosol]

193. D-alanine diffusion extracellular to periplasm
   D-alanine [extracellular space] <-> D-alanine [periplasm]

194. D-Alanine Transport via Proton Symport, periplasmatic
   D-alanine [periplasm] + H+ [periplasm] <-> D-alanine [cytosol] + H+ [cytosol]

195. L-alanine diffusion extracellular to periplasm
   L-alanine [extracellular space] <-> L-alanine [periplasm]

196. Transport of Alanine via Pat4, periplasmatic
   L-alanine [periplasm] <-> L-alanine [cytosol]

197. L-alanine transport in via proton symport, periplasmatic
   L-alanine [periplasm] + H+ [periplasm] -> L-alanine [cytosol] + H+ [cytosol]

198. Allantoin diffusion extracellular to periplasm
   Allantoin [extracellular space] <-> Allantoin [periplasm]

199. Allatoin transport in via proton symport, periplasmatic
   Allantoin [periplasm] + H+ [periplasm] <-> Allantoin [cytosol] + H+ [cytosol]

200. 4-Hydroxyalprazolam Glucuronide diffusion extracellular to periplasm
   4-Hydroxyalprazolam Glucuronide [extracellular space] <-> 4-Hydroxyalprazolam Glucuronide [periplasm]

201. Glucuronate transport in via proton symport 4-Hydroxyalprazolam Glucuronide, periplasmatic
   4-Hydroxyalprazolam Glucuronide [periplasm] + H+ [periplasm] -> 4-Hydroxyalprazolam Glucuronide [cytosol] + H+ [cytosol]

202. beta-glucuronidase reaction product export 4-Hydroxyalprazolam, periplasmatic
   4-Hydroxyalprazolam [cytosol] -> 4-Hydroxyalprazolam [periplasm]

203. 4-Hydroxyalprazolam diffusion extracellular to periplasm
   4-Hydroxyalprazolam [extracellular space] <-> 4-Hydroxyalprazolam [periplasm]

204. Alpha-Hydroxyalprazolam Glucuronide diffusion extracellular to periplasm
   Alpha-Hydroxyalprazolam Glucuronide [extracellular space] <-> Alpha-Hydroxyalprazolam Glucuronide [periplasm]

205. Glucuronate transport in via proton symport Alpha-Hydroxyalprazolam Glucuronide, periplasmatic
   Alpha-Hydroxyalprazolam Glucuronide [periplasm] + H+ [periplasm] -> Alpha-Hydroxyalprazolam Glucuronide [cytosol] + H+ [cytosol]

206. beta-glucuronidase reaction product export Alpha-Hydroxyalprazolam, periplasmatic
   Alpha-Hydroxyalprazolam [cytosol] -> Alpha-Hydroxyalprazolam [periplasm]

207. Alpha-Hydroxyalprazolam diffusion extracellular to periplasm
   Alpha-Hydroxyalprazolam [extracellular space] <-> Alpha-Hydroxyalprazolam [periplasm]

208. Desmethylalfentanil Glucuronide (AM14 Glucuronide) diffusion extracellular to periplasm
   Desmethylalfentanil Glucuronide (AM14 Glucuronide) [extracellular space] <-> Desmethylalfentanil Glucuronide (AM14 Glucuronide) [periplasm]

209. Glucuronate transport in via proton symport Desmethylalfentanil Glucuronide (AM14 Glucuronide), periplasmatic
   Desmethylalfentanil Glucuronide (AM14 Glucuronide) [periplasm] + H+ [periplasm] -> Desmethylalfentanil Glucuronide (AM14 Glucuronide) [cytosol] + H+ [cytosol]

210. beta-glucuronidase reaction product export Desmethylalfentanil (AM14), periplasmatic
   Desmethylalfentanil (AM14) [cytosol] -> Desmethylalfentanil (AM14) [periplasm]

211. Desmethylalfentanil (AM14) diffusion extracellular to periplasm
   Desmethylalfentanil (AM14) [extracellular space] <-> Desmethylalfentanil (AM14) [periplasm]

212. beta-glucuronidase reaction product export AM1c (cyclosporine), periplasmatic
   AM1c (cyclosporine) [cytosol] -> AM1c (cyclosporine) [periplasm]

213. AM1c (cyclosporine) diffusion extracellular to periplasm
   AM1c (cyclosporine) [extracellular space] <-> AM1c (cyclosporine) [periplasm]